Fatty acid biosynthesis in Gardnerella pickettii 00703Bmash
Subsystem of 698958.3 (emmamglass/bacterialvaginosis_interactions), a genome-scale metabolic model of Gardnerella pickettii 00703Bmash. It holds 33 reactions and 5 genes.
The model file names no subsystems; reactions are grouped by the subsystem or pathway that their identifiers have in BiGG, VMH, KEGG or MetaCyc, so a group may be only a fragment of its pathway.
Identifiers like gvg:HMPREF0421_21228 are KEGG genes, often of other species, which seem to stand in for this genome's matching genes.

1. 3-Oxo-Dodecanoyl-[Acyl-Carrier Protein] Reductase, EC 1.1.1.100, 2.3.1.85, 2.3.1.86
   D-3-Hydroxydodecanoyl-[acp] + NADP <=> 3-oxododecanoyl-acp + NADPH  (cytosol)
   Genes: gvg:HMPREF0421_21228

2. 3-oxo-dodecanoyl-[acyl-carrier protein] synthase, EC 2.3.1.179, 2.3.1.180, 2.3.1.41
   Decanoyl-ACP + Malonyl-acyl-carrierprotein- <=> CO2 + 3-oxododecanoyl-acp + ACP  (cytosol)
   Genes: gvg:HMPREF0421_21228

3. 3-oxoacyl-[acyl-carrier-protein] synthase, EC 2.3.1.179, 2.3.1.180, 2.3.1.41
   Myristoyl-ACP + Malonyl-acyl-carrierprotein- <=> CO2 + 3-oxohexadecanoyl-acp + ACP  (cytosol)
   Genes: gvg:HMPREF0421_21228

4. (3R)-3-Hydroxypalmitoyl-[acyl-carrier-protein]:NADP+ oxidoreductase, EC 1.1.1.100, 2.3.1.85, 2.3.1.86
   R-3-hydroxypalmitoyl-acyl-carrierprotein- + NADP + 2 H+ <=> NADPH + 3-oxohexadecanoyl-acp  (cytosol)
   Genes: gvg:HMPREF0421_21228

5. Acetoacetyl-[Acyl-Carrier Protein] Synthase, EC 2.3.1.179, 2.3.1.180, 2.3.1.41
   Acetyl-ACP + Malonyl-acyl-carrierprotein- <=> Acetoacetyl-ACP + CO2 + ACP  (cytosol)
   Genes: gvg:HMPREF0421_21228

6. (3R)-3-Hydroxybutanoyl-[acyl-carrier protein]:NADP+ oxidoreductase, EC 1.1.1.100, 2.3.1.85, 2.3.1.86
   (R)-3-Hydroxybutanoyl-[acyl-carrier protein] + NADP <=> NADPH + Acetoacetyl-ACP  (cytosol)
   Genes: gvg:HMPREF0421_21228

7. 3-Oxoacyl-[Acyl-Carrier-Protein] Synthase Homolog, EC 2.3.1.-, 2.3.1.179, 2.3.1.41
   hexadecanoyl-acp + H+ + Malonyl-acyl-carrierprotein- <=> 3-Oxostearoyl-[acp] + CO2 + ACP  (cytosol)
   Genes: gvg:HMPREF0421_21228

8. Beta-Ketoacyl-Acp Synthetase, EC 2.3.1.179, 2.3.1.180, 2.3.1.41
   Dodecanoyl-ACP + Malonyl-acyl-carrierprotein- <=> CO2 + 3-oxotetradecanoyl-acp + ACP  (cytosol)
   Genes: gvg:HMPREF0421_21228

9. 3-Oxo-Meristoyl-[Acyl-Carrier Protein] Reductase, EC 1.1.1.100, 2.3.1.85, 2.3.1.86
   HMA + NADP <=> 3-oxotetradecanoyl-acp + NADPH  (cytosol)
   Genes: gvg:HMPREF0421_21228

10. FabD, EC 2.3.1.39, 2.3.1.85, 2.3.1.86
   Malonyl-CoA + H+ + ACP <=> CoA + Malonyl-acyl-carrierprotein-  (cytosol)
   Genes: gvg:HMPREF0421_21228

11. 3-oxo-decanoyl-[acyl-carrier protein] synthase, EC 2.3.1.179, 2.3.1.180, 2.3.1.41
   Octanoyl-ACP + Malonyl-acyl-carrierprotein- <=> 3-oxodecanoyl-acp + CO2 + ACP  (cytosol)
   Genes: gvg:HMPREF0421_21228

12. (3R)-3-Hydroxydecanoyl-[acyl-carrier-protein]:NADP+ oxidoreductase, EC 1.1.1.100, 2.3.1.85, 2.3.1.86
   (R)-3-Hydroxydecanoyl-[acyl-carrier protein] + NADP <=> NADPH + H+ + 3-oxodecanoyl-acp  (cytosol)
   Genes: gvg:HMPREF0421_21228

13. 3-oxoacyl-[acyl-carrier-protein] synthase III, beta-ketoacyl-ACP synthase III / 3-ketoacyl-acyl carrier protein synthase III (KAS III), EC 2.3.1.179, 2.3.1.180, 2.3.1.38
   Acetyl-CoA + ACP <=> CoA + Acetyl-ACP  (cytosol)
   Genes: gvg:HMPREF0421_21228

14. 3-oxo-hexanoyl-[acyl-carrier protein] synthase, EC 2.3.1.179, 2.3.1.180, 2.3.1.41
   Butyryl-ACP + Malonyl-acyl-carrierprotein- <=> 3-Oxohexanoyl-[acp] + CO2 + ACP  (cytosol)
   Genes: gvg:HMPREF0421_21228

15. 3-Hydroxyhexanoyl-[Acyl-Carrier Protein] Reductase, EC 1.1.1.100, 2.3.1.85, 2.3.1.86
   NADP + D-3-Hydroxyhexanoyl-[acp] <=> NADPH + 3-Oxohexanoyl-[acp]  (cytosol)
   Genes: gvg:HMPREF0421_21228

16. 3-oxo-octanoyl-[acyl-carrier protein] synthase, EC 2.3.1.179, 2.3.1.180, 2.3.1.41
   H+ + Hexanoyl-ACP + Malonyl-acyl-carrierprotein- <=> CO2 + 3-oxooctanoyl-acp + ACP  (cytosol)
   Genes: gvg:HMPREF0421_21228

17. (3R)-3-Hydroxyoctanoyl-[acyl-carrier-protein]:NADP+ oxidoreductase, EC 1.1.1.100, 2.3.1.85, 2.3.1.86
   (R)-3-Hydroxyoctanoyl-[acyl-carrier protein] + NADP <=> 3-oxooctanoyl-acp + NADPH + H+  (cytosol)
   Genes: gvg:HMPREF0421_21228

18. Trans Dodec-2-Enoyl-[Acp] Reductase, EC 1.3.1.9, 2.3.1.86
   Dodecanoyl-ACP + NAD <=> (2E)-Dodecenoyl-[acp] + NADH + 2 H+  (cytosol)
   Genes: gvg:HMPREF0421_21228

19. Fatty-Acid Synthase, EC 2.3.1.85, 2.3.1.86, 4.2.1.58
   D-3-Hydroxydodecanoyl-[acp] <=> H2O + (2E)-Dodecenoyl-[acp]  (cytosol)
   Genes: gvg:HMPREF0421_21228

20. 2enoyl-acp reductase (c10:0), EC 1.3.1.9, 2.3.1.86
   Decanoyl-ACP + NAD <=> (2E)-Decenoyl-[acp] + NADH + 2 H+  (cytosol)
   Genes: gvg:HMPREF0421_21228

21. Fatty-Acid Synthase, EC 2.3.1.85, 2.3.1.86, 4.2.1.58
   (R)-3-Hydroxydecanoyl-[acyl-carrier protein] <=> H2O + H+ + (2E)-Decenoyl-[acp]  (cytosol)
   Genes: gvg:HMPREF0421_21228

22. Fatty-Acid Synthase, EC 2.3.1.85, 2.3.1.86, 4.2.1.58
   (R)-3-Hydroxyoctanoyl-[acyl-carrier protein] <=> H2O + (2E)-Octenoyl-[acp]  (cytosol)
   Genes: gvg:HMPREF0421_21228

23. Trans Oct-2-Enoyl-[Acp] Reductase, EC 1.3.1.9, 2.3.1.86
   Octanoyl-ACP + NAD <=> NADH + H+ + (2E)-Octenoyl-[acp]  (cytosol)
   Genes: gvg:HMPREF0421_21228

24. Fatty-Acid Synthase, EC 2.3.1.85, 2.3.1.86, 4.2.1.59
   HMA <=> (2E)-Tetradecenoyl-[acp] + H2O  (cytosol)
   Genes: gvg:HMPREF0421_21228

25. C-acyltransferase(decarboxylating, oxoacyl- and enoyl-reducing), EC 1.3.1.9, 2.3.1.86
   NAD + Myristoyl-ACP <=> NADH + 2 H+ + (2E)-Tetradecenoyl-[acp]  (cytosol)
   Genes: gvg:HMPREF0421_21228

26. 2enoyl-acp reductase (c16:0), EC 1.3.1.9, 2.3.1.86
   NAD + hexadecanoyl-acp <=> (2E)-Hexadecenoyl-[acp] + NADH + H+  (cytosol)
   Genes: gvg:HMPREF0421_21228

27. Fatty-Acid Synthase, EC 2.3.1.85, 2.3.1.86, 4.2.1.61
   2 H+ + R-3-hydroxypalmitoyl-acyl-carrierprotein- <=> H2O + (2E)-Hexadecenoyl-[acp]  (cytosol)
   Genes: gvg:HMPREF0421_21228

28. Trans Hex-2-Enoyl-[Acp]-Reductase, EC 1.3.1.9, 2.3.1.86
   Hexanoyl-ACP + NAD <=> (2E)-Hexenoyl-[acp] + NADH + H+  (cytosol)
   Genes: gvg:HMPREF0421_21228

29. Fatty-Acid Synthase, EC 2.3.1.85, 2.3.1.86, 4.2.1.58
   D-3-Hydroxyhexanoyl-[acp] <=> H2O + (2E)-Hexenoyl-[acp]  (cytosol)
   Genes: gvg:HMPREF0421_21228

30. 2enoyl-acp reductase (c4:0), EC 1.3.1.9, 2.3.1.86
   Butyryl-ACP + NAD <=> But-2-enoyl-[acyl-carrier protein] + NADH + 2 H+  (cytosol)
   Genes: gvg:HMPREF0421_21228

31. Crotonoyl-[Acyl-Carrier-Protein] Hydratase, EC 4.2.1.58
   (R)-3-Hydroxybutanoyl-[acyl-carrier protein] <=> H2O + But-2-enoyl-[acyl-carrier protein]  (cytosol)
   Genes: gvg:HMPREF0421_21228

32. ACCOACr, EC 6.4.1.2
   ATP + Acetyl-CoA + H2CO3 => ADP + Phosphate + H+ + Malonyl-CoA  (cytosol)
   Genes: gvg:HMPREF0421_21230

33. Acyl-Coenzyme A Ligase, EC 6.2.1.3
   ATP + CoA + Palmitate => PPi + AMP + H+ + Palmitoyl-CoA  (cytosol)
   Genes: gvg:HMPREF0421_20805 or gvg:HMPREF0421_20952 or gvh:HMPREF9231_0834

Genes: gvg:HMPREF0421_21228, gvg:HMPREF0421_21230, gvg:HMPREF0421_20805, gvg:HMPREF0421_20952, gvh:HMPREF9231_0834